Aminosugar metabolism in Enterococcus faecalis B2802
Subsystem of AGORA2 Enterococcus faecalis B2802, a genome-scale metabolic model of Enterococcus faecalis B2802, version 2.01. It holds 12 reactions and 16 genes.

- N-acetyl-D-glucosamine + ATP => N-acetyl-D-glucosamine 6-phosphate(2-) + ADP + proton in the cytosol. N-Acetylglucosamine Kinase (EC 2.7.1.59), no gene assigned. Rhea 17420; KEGG R01201; MetaNetX MNXR95249.
- N-acetyl-D-glucosamine 6-phosphate(2-) + Water => Acetate + D-Glucosamine 6-phosphate in the cytosol. N-Acetylglucosamine-6-Phosphate Deacetylase (EC 3.5.1.25), encoded by SOM_RS09700 or SOM_RS18030. Rhea 22939; KEGG R02059; MetaNetX MNXR95528.
- D-Glucosamine 6-phosphate + Water => D-Fructose 6-phosphate + Ammonium in the cytosol. Glucosamine-6-Phosphate Deaminase (EC 3.5.99.6), encoded by SOM_RS20445 or SOM_RS20520. Rhea 12175; KEGG R00765; MetaNetX MNXR99905.
- D-Fructose 6-phosphate + L-glutamine => D-Glucosamine 6-phosphate + L-glutamate in the cytosol. Glutamine-Fructose-6-Phosphate Transaminase (EC 2.6.1.16), encoded by 1157390.3.2149.peg. MetaNetX MNXR100107.
- N-acetyl-D-mannosamine 6-phosphate(2-) <=> N-acetyl-D-glucosamine 6-phosphate(2-) in the cytosol. N-acetylmannosamine 6-phosphate epimerase (EC 5.1.3.9), encoded by SOM_RS05820. MetaNetX MNXR81674.
- N-Acetyl-D-glucosamine 1-phosphate + proton + UTP => Diphosphate + UDP-N-acetyl-alpha-D-glucosamine(2-) in the cytosol. UDP-N-Acetylglucosamine Diphosphorylase (EC 2.7.7.23), encoded by 1157390.3.77_5_4.peg. MetaNetX MNXR105033.
- UDP-N-acetyl-alpha-D-glucosamine(2-) <=> UDP-N-acetyl-D-mannosamine in the cytosol. UDP-N-acetylglucosamine 2-epimerase (EC 5.1.3.14), encoded by SOM_RS16910. MetaNetX MNXR55976.
- UDP-N-acetyl-D-mannosamine + Undecaprenyl diphospho N-acetyl-glucosamine <=> N-Acetyl-beta-D-mannosaminyl-1,4-N-acetyl-D- glucosaminyldiphosphoundecaprenol + proton + UDP in the cytosol. beta-1,4-N-acetylmannosaminyltransferase (EC 2.4.1.187), encoded by SOM_RS09010. MetaNetX MNXR71097.
- Water + UDP-N-acetyl-alpha-D-glucosamine(2-) <=> N-acetyl-D-mannosamine + proton + UDP in the cytosol. UDP-N-acetyl-D-glucosamine 2-epimerase (Hydrolysis) (EC 3.2.1.183, 5.1.3.14, 5.1.3.7), encoded by SOM_RS16910. KEGG R00414; MetaNetX MNXR105025.
- UDP-N-acetyl-alpha-D-glucosamine(2-) <=> UDP-N-acetyl-D-galactosamine(2-) in the cytosol. UDP-N-Acetylglucosamine 4-Epimerase (EC 5.1.3.7), encoded by SOM_RS16245 or SOM_RS08510 or SOM_RS06350 or SOM_RS13775. MetaNetX MNXR55978.
- Phosphoenolpyruvate + UDP-N-acetyl-alpha-D-glucosamine(2-) <=> hydrogenphosphate + UDP-N-acetyl-3-O-(1-carboxyvinyl)-D-glucosamine in the cytosol. UDP-N-acetylglucosamine 1-carboxyvinyltransferase (EC 2.5.1.7), encoded by SOM_RS15430 or SOM_RS08990. MetaNetX MNXR55980.
- UDP-D-galactose(2-) => UDP-D-galacto-1,4-furanose in the cytosol. UDPgalactopyranose mutase (EC 5.4.99.9), encoded by SOM_RS15040. MetaNetX MNXR55999.